Biosynthesis of nucleotide sugars - Mesorhizobium sp. WSM1497
KEGG pathway mesw01250
Organism: Mesorhizobium sp. WSM1497 (Prokaryotes > Bacteria > Alphaproteobacteria > Mesorhizobium)
The steps and any description are KEGG's general ones. This genome's genes are matched to them by orthology.
Class: Pathway map

## UDP-MurNAc biosynthesis, Fru-6P => UDP-MurNAc (module M00995, complete in this genome)
1) D-Fructose 6-phosphate => D-Glucosamine 6-phosphate. L-Glutamine + D-Fructose 6-phosphate <=> L-Glutamate + D-Glucosamine 6-phosphate (R00768, EC 2.6.1.16). Catalysed by glutamine---fructose-6-phosphate transaminase (isomerizing): A9K65_003590, A9K65_022985, A9K65_030035.
2) D-Glucosamine 6-phosphate => alpha-D-Glucosamine 1-phosphate. alpha-D-Glucosamine 1-phosphate <=> D-Glucosamine 6-phosphate (R02060, EC 5.4.2.10). Catalysed by phosphoglucosamine mutase: A9K65_006690.
3) alpha-D-Glucosamine 1-phosphate => N-Acetyl-alpha-D-glucosamine 1-phosphate. Acetyl-CoA + alpha-D-Glucosamine 1-phosphate <=> CoA + N-Acetyl-alpha-D-glucosamine 1-phosphate (R05332, EC 2.3.1.157). Catalysed by bifunctional UDP-N-acetylglucosamine pyrophosphorylase / glucosamine-1-phosphate N-acetyltransferase: A9K65_022990.
4) N-Acetyl-alpha-D-glucosamine 1-phosphate => UDP-N-acetyl-alpha-D-glucosamine. UTP + N-Acetyl-alpha-D-glucosamine 1-phosphate <=> Diphosphate + UDP-N-acetyl-alpha-D-glucosamine (R00416, EC 2.7.7.23). Catalysed by bifunctional UDP-N-acetylglucosamine pyrophosphorylase / glucosamine-1-phosphate N-acetyltransferase: A9K65_022990.
5) UDP-N-acetyl-alpha-D-glucosamine => UDP-N-acetyl-3-(1-carboxyvinyl)-D-glucosamine. Phosphoenolpyruvate + UDP-N-acetyl-alpha-D-glucosamine <=> UDP-N-acetyl-3-(1-carboxyvinyl)-D-glucosamine + Orthophosphate (R00660, EC 2.5.1.7). Catalysed by UDP-N-acetylglucosamine 1-carboxyvinyltransferase: A9K65_012435.
6) UDP-N-acetyl-3-(1-carboxyvinyl)-D-glucosamine => UDP-N-acetylmuramate. UDP-N-acetylmuramate + NAD+ <=> UDP-N-acetyl-3-(1-carboxyvinyl)-D-glucosamine + NADH + H+ (R03191, EC 1.3.1.98). Catalysed by UDP-N-acetylmuramate dehydrogenase: A9K65_017085. Alternatively: UDP-N-acetylmuramate + NADP+ <=> UDP-N-acetyl-3-(1-carboxyvinyl)-D-glucosamine + NADPH + H+ (R03192, EC 1.3.1.98). Catalysed by UDP-N-acetylmuramate dehydrogenase: A9K65_017085.

## ADP-LDmanHep biosynthesis, sedoheptulose-7P => ADP-LDmanHep (module M00064, complete in this genome)
1) Sedoheptulose 7-phosphate <=> D-glycero-beta-D-manno-Heptose 7-phosphate (R05645, EC 5.3.1.28). Catalysed by D-sedoheptulose 7-phosphate isomerase: A9K65_011750.
2) D-glycero-beta-D-manno-Heptose 7-phosphate => D-glycero-beta-D-manno-Heptose 1,7-bisphosphate. ATP + D-glycero-beta-D-manno-Heptose 7-phosphate <=> ADP + D-glycero-beta-D-manno-Heptose 1,7-bisphosphate (R05646, EC 2.7.1.167). Catalysed by D-beta-D-heptose 7-phosphate kinase / D-beta-D-heptose 1-phosphate adenosyltransferase: A9K65_011745.
3) D-glycero-beta-D-manno-Heptose 1,7-bisphosphate => D-glycero-beta-D-manno-Heptose 1-phosphate. D-glycero-beta-D-manno-Heptose 1,7-bisphosphate + H2O <=> D-glycero-beta-D-manno-Heptose 1-phosphate + Orthophosphate (R05647, EC 3.1.3.82). Catalysed by D-glycero-D-manno-heptose 1,7-bisphosphate phosphatase: A9K65_011755.
4) D-glycero-beta-D-manno-Heptose 1-phosphate => ADP-D-glycero-beta-D-manno-heptose. ATP + D-glycero-beta-D-manno-Heptose 1-phosphate <=> Diphosphate + ADP-D-glycero-beta-D-manno-heptose (R05644, EC 2.7.7.70). Catalysed by D-beta-D-heptose 7-phosphate kinase / D-beta-D-heptose 1-phosphate adenosyltransferase: A9K65_011745.
5) ADP-D-glycero-beta-D-manno-heptose <=> ADP-L-glycero-beta-D-manno-heptose (R05176, EC 5.1.3.20). Catalysed by ADP-L-glycero-D-manno-heptose 6-epimerase: A9K65_011725.

## UDP-Glc biosynthesis, Glc => UDP-Glc (module M00549, complete in this genome)
1) alpha-D-Glucose => alpha-D-Glucose 6-phosphate. ATP + alpha-D-Glucose <=> ADP + alpha-D-Glucose 6-phosphate (R01786, EC 2.7.1.2). Catalysed by glucokinase: A9K65_003880; glucokinase: A9K65_028435. Alternatively: Polyphosphate + alpha-D-Glucose <=> Polyphosphate + alpha-D-Glucose 6-phosphate (R02189, EC 2.7.1.63). Catalysed by polyphosphate glucokinase: A9K65_005480.
2) alpha-D-Glucose 6-phosphate => D-Glucose 1-phosphate. D-Glucose 1-phosphate <=> alpha-D-Glucose 6-phosphate (R00959, EC 5.4.2.2). Catalysed by phosphoglucomutase: A9K65_021035, A9K65_027165; phosphomannomutase / phosphoglucomutase: A9K65_027095, A9K65_034860.
3) D-Glucose 1-phosphate => UDP-glucose. UTP + D-Glucose 1-phosphate <=> Diphosphate + UDP-glucose (R00289, EC 2.7.7.9). Catalysed by UTP--glucose-1-phosphate uridylyltransferase: A9K65_001135, A9K65_009830.

## dTDP-L-Rha biosynthesis, Glc-1P => dTDP-L-Rha (module M00793, complete in this genome)
1) D-Glucose 1-phosphate => dTDP-glucose. dTTP + D-Glucose 1-phosphate <=> Diphosphate + dTDP-glucose (R02328, EC 2.7.7.24). Catalysed by glucose-1-phosphate thymidylyltransferase: A9K65_027325, A9K65_029765.
2) dTDP-glucose => dTDP-4-oxo-6-deoxy-D-glucose. dTDP-glucose <=> dTDP-4-oxo-6-deoxy-D-glucose + H2O (R06513, EC 4.2.1.46). Catalysed by dTDP-glucose 4,6-dehydratase: A9K65_018090, A9K65_027315.
3) dTDP-4-oxo-6-deoxy-D-glucose <=> dTDP-4-dehydro-beta-L-rhamnose (R06514, EC 5.1.3.13). Catalysed by dTDP-4-dehydrorhamnose 3,5-epimerase: A9K65_027320, A9K65_034900.
4) dTDP-4-dehydro-beta-L-rhamnose => dTDP-L-rhamnose. dTDP-L-rhamnose + NADP+ <=> dTDP-4-dehydro-beta-L-rhamnose + NADPH + H+ (R02777, EC 1.1.1.133). Catalysed by dTDP-4-dehydrorhamnose reductase: A9K65_027310.

## UDP-Xyl/L-Ara biosynthesis, UDP-Glc => UDP-Xyl => UDP-L-Ala (module M00997, complete in this genome)
1) UDP-glucose => UDP-glucuronate. UDP-glucose + H2O + 2 NAD+ <=> UDP-glucuronate + 2 NADH + 2 H+ (R00286, EC 1.1.1.22). Catalysed by UDPglucose 6-dehydrogenase: A9K65_001185.
2) UDP-glucuronate => UDP-D-xylose. UDP-glucuronate <=> UDP-D-xylose + CO2 (R01384, EC 4.1.1.35). Catalysed by UDP-glucuronate decarboxylase: A9K65_019235, A9K65_026005, A9K65_029735.
3) UDP-D-xylose <=> UDP-L-arabinose. UDP-L-arabinose <=> UDP-D-xylose (R01473, EC 5.1.3.5). Catalysed by UDP-arabinose 4-epimerase: A9K65_026010.

## UDP-Galf biosynthesis, UDP-Glc => UDP-Galf (module M01004, complete in this genome)
1) UDP-glucose <=> UDP-alpha-D-galactose (R00291, EC 5.1.3.2). Catalysed by UDP-glucose 4-epimerase: A9K65_031935.
2) UDP-alpha-D-galactose <=> UDP-alpha-D-galactofuranose (R00505, EC 5.4.99.9). Catalysed by UDP-galactopyranose mutase: A9K65_034250.

## CMP-KDO biosynthesis, ribulose-5P => CMP-KDO (module M00063, partly present)
1) D-Ribulose 5-phosphate => D-Arabinose 5-phosphate. D-Arabinose 5-phosphate <=> D-Ribulose 5-phosphate (R01530, EC 5.3.1.13). Catalysed by arabinose-5-phosphate isomerase: A9K65_009840.
2) D-Arabinose 5-phosphate => 3-Deoxy-D-manno-octulosonate 8-phosphate. 3-Deoxy-D-manno-octulosonate 8-phosphate + Orthophosphate <=> Phosphoenolpyruvate + D-Arabinose 5-phosphate + H2O (R03254, EC 2.5.1.55). Catalysed by 2-dehydro-3-deoxyphosphooctonate aldolase (KDO 8-P synthase): A9K65_019830.
3) 3-Deoxy-D-manno-octulosonate 8-phosphate => 3-Deoxy-D-manno-octulosonate. Reaction R03350. No gene is listed for this step.
4) 3-Deoxy-D-manno-octulosonate => CMP-3-deoxy-D-manno-octulosonate. CTP + 3-Deoxy-D-manno-octulosonate <=> Diphosphate + CMP-3-deoxy-D-manno-octulosonate (R03351, EC 2.7.7.38). Catalysed by 3-deoxy-manno-octulosonate cytidylyltransferase (CMP-KDO synthetase): A9K65_000325.

## UDP-MurNAc biosynthesis, anhMurNAc => UDP-MurNAc (module M00996, partly present)
1) 1,6-Anhydro-N-acetyl-beta-muramate => N-Acetylmuramic acid 6-phosphate. ATP + 1,6-Anhydro-N-acetyl-beta-muramate + H2O <=> ADP + N-Acetylmuramic acid 6-phosphate (R12755, EC 2.7.1.170). Catalysed by anhydro-N-acetylmuramic acid kinase: A9K65_028410.
2) N-Acetylmuramic acid 6-phosphate => N-Acetylmuramate. Reaction R11785. No gene is listed for this step.
3) N-Acetylmuramate => N-Acetylmuramic acid alpha-1-phosphate. N-Acetylmuramate + ATP <=> N-Acetylmuramic acid alpha-1-phosphate + ADP (R11024, EC 2.7.1.221). Catalysed by N-acetylmuramate 1-kinase: A9K65_002315.
4) N-Acetylmuramic acid alpha-1-phosphate => UDP-N-acetylmuramate. N-Acetylmuramic acid alpha-1-phosphate + UTP <=> UDP-N-acetylmuramate + Diphosphate (R11025, EC 2.7.7.99). Catalysed by N-acetyl-alpha-D-muramate 1-phosphate uridylyltransferase: A9K65_002310.

## GDP-DDmanHep biosynthesis, sedoheptulose-7P => GDP-DDmanHep (module M01028, partly present)
1) Sedoheptulose 7-phosphate <=> D-glycero-alpha-D-manno-Heptose 7-phosphate (R09769, EC 5.3.1.28). Catalysed by D-sedoheptulose 7-phosphate isomerase: A9K65_011750.
2) D-glycero-alpha-D-manno-Heptose 7-phosphate => D-glycero-alpha-D-manno-Heptose 1,7-bisphosphate. Reaction R09770. No gene is listed for this step.
3) D-glycero-alpha-D-manno-Heptose 1,7-bisphosphate => D-glycero-alpha-D-manno-Heptose 1-phosphate. D-glycero-alpha-D-manno-Heptose 1,7-bisphosphate + H2O <=> D-glycero-alpha-D-manno-Heptose 1-phosphate + Orthophosphate (R09771, EC 3.1.3.83). Catalysed by D-glycero-D-manno-heptose 1,7-bisphosphate phosphatase: A9K65_011755.
4) D-glycero-alpha-D-manno-Heptose 1-phosphate => GDP-D-glycero-alpha-D-manno-heptose. Reaction R09772. No gene is listed for this step.

## Further reactions
D-Glucose 1-phosphate => CDP-glucose. CTP + D-Glucose 1-phosphate <=> Diphosphate + CDP-glucose (R00956, EC 2.7.7.33). Catalysed by glucose-1-phosphate cytidylyltransferase: A9K65_034890.
CDP-3,6-dideoxy-D-glucose <=> CDP-3,6-dideoxy-D-mannose (R04266, EC 5.1.3.10). Catalysed by CDP-paratose 2-epimerase: A9K65_029705.
UDP-N-acetyl-alpha-D-glucosamine => UDP-N-acetyl-2-amino-2-deoxy-D-glucuronate. UDP-N-acetyl-alpha-D-glucosamine + 2 NAD+ + H2O <=> UDP-N-acetyl-2-amino-2-deoxy-D-glucuronate + 2 NADH + 2 H+ (R00421, EC 1.1.1.136). Catalysed by UDP-N-acetyl-D-glucosamine dehydrogenase: A9K65_033910.
UDP-2-acetamido-2-deoxy-alpha-D-ribo-hex-3-uluronate => UDP-2-acetamido-3-amino-2,3-dideoxy-alpha-D-glucuronate. UDP-2-acetamido-2-deoxy-alpha-D-ribo-hex-3-uluronate + L-Glutamate <=> UDP-2-acetamido-3-amino-2,3-dideoxy-alpha-D-glucuronate + 2-Oxoglutarate (R10141, EC 2.6.1.98). Catalysed by UDP-2-acetamido-2-deoxy-ribo-hexuluronate aminotransferase: A9K65_027220.
D-Mannose 6-phosphate <=> D-Mannose 1-phosphate (R01818, EC 5.4.2.8). Catalysed by phosphomannomutase / phosphoglucomutase: A9K65_027095, A9K65_034860.
UDP-glucuronate <=> UDP-D-galacturonate (R01385, EC 5.1.3.6). Catalysed by UDP-glucuronate 4-epimerase: A9K65_027370.
D-Glucose 1-phosphate => ADP-glucose. ATP + D-Glucose 1-phosphate <=> Diphosphate + ADP-glucose (R00948, EC 2.7.7.27). Catalysed by glucose-1-phosphate adenylyltransferase: A9K65_027175.
dTDP-6-deoxy-beta-L-talose <=> dTDP-L-rhamnose (R10279, EC 5.1.3.25). Catalysed by dTDP-L-rhamnose 4-epimerase: A9K65_029700.
alpha-D-Glucose 6-phosphate <=> D-Fructose 6-phosphate (R13199, EC 5.3.1.9). Catalysed by glucose-6-phosphate isomerase: A9K65_000590, A9K65_021025.
UDP-L-arabinose <=> UDP-L-arabinofuranose (R09009, EC 5.4.99.9). Catalysed by UDP-galactopyranose mutase: A9K65_034250.
N-Acetyl-D-glucosamine => N-Acetyl-alpha-D-glucosamine 1-phosphate. N-Acetyl-D-glucosamine + ATP <=> N-Acetyl-alpha-D-glucosamine 1-phosphate + ADP (R08968, EC 2.7.1.162, 2.7.1.-). Catalysed by N-acetylmuramate 1-kinase: A9K65_002315.
D-Fructose => D-Fructose 6-phosphate. ATP + D-Fructose <=> ADP + D-Fructose 6-phosphate (R00760, EC 2.7.1.4). Catalysed by fructokinase: A9K65_027215.

## Modules complete in this genome
ADP-LDmanHep biosynthesis, sedoheptulose-7P => ADP-LDmanHep (M00064)
UDP-Glc biosynthesis, Glc => UDP-Glc (M00549)
dTDP-L-Rha biosynthesis, Glc-1P => dTDP-L-Rha (M00793)
UDP-GlcNAc biosynthesis, prokaryotes, Fru-6P => UDP-GlcNAc (M00909)
UDP-MurNAc biosynthesis, Fru-6P => UDP-MurNAc (M00995)
UDP-Xyl/L-Ara biosynthesis, UDP-Glc => UDP-Xyl => UDP-L-Ala (M00997)
UDP-GlcA/GalA biosynthesis, UDP-Glc => UDP-GlcA => UDP-GalA (M00999)
UDP-Galf biosynthesis, UDP-Glc => UDP-Galf (M01004)
